One subsystem of Youngiibacter_fragilis_232_101_SEED_model (sandialabs/RetSynth), a genome-scale metabolic model of Youngiibacter fragilis: 7 reactions and 6 genes.
The model file names no subsystems; reactions are grouped by the subsystem or pathway that their identifiers have in BiGG, VMH, KEGG or MetaCyc, so a group may be only a fragment of its pathway.

- Glyceraldehyde3-phosphate + H+ + Pyruvate => 1-deoxy-D-xylulose5-phosphate + CO2 in the cytosol_0. 1-Deoxy-D-xylulose-5-phosphate pyruvate-lyase (carboxylating) (EC 2.2.1.7), encoded by kb|g.216537.CDS.3233.
- ATP + Toxopyrimidine <=> 4-Amino-5-phosphomethyl-2-methylpyrimidine + ADP in the cytosol_0. ATP:4-amino-5-hydroxymethyl-2-methylpyrimidine 5-phosphotransferase (EC 2.7.1.49), encoded by kb|g.216537.CDS.3326.
- ATP + 4-Amino-5-phosphomethyl-2-methylpyrimidine <=> 4-Amino-2-methyl-5-diphosphomethylpyrimidine + ADP in the cytosol_0. ATP:4-amino-2-methyl-5-phosphomethylpyrimidine phosphotransferase (EC 2.7.4.7), encoded by kb|g.216537.CDS.3326.
- H+ + 4-Amino-2-methyl-5-diphosphomethylpyrimidine + 4-Methyl-5--2-phosphoethyl-thiazole <=> Thiamine phosphate + PPi in the cytosol_0. 2-Methyl-4-amino-5-hydroxymethylpyrimidine-diphosphate:4-methyl-5- (EC 2.5.1.3), encoded by kb|g.216537.CDS.3154.
- Thiamine phosphate + ATP <=> ADP + TPP in the cytosol_0. ATP:thiamin-phosphate phosphotransferase (EC 2.7.4.16), encoded by kb|g.216537.CDS.3100.
- ATP + Thiamin <=> AMP + TPP in the cytosol_0. ATP:thiamin pyrophosphotransferase (EC 2.7.6.2), encoded by kb|g.216537.CDS.904.
- ATP + 4-Methyl-5--2-hydroxyethyl-thiazole <=> ADP + 4-Methyl-5--2-phosphoethyl-thiazole in the cytosol_0. ATP:4-methyl-5-(2-hydroxyethyl)-thiazole 2-phosphotransferase (EC 2.7.1.50), encoded by kb|g.216537.CDS.3487.

Genes: kb|g.216537.CDS.3233, kb|g.216537.CDS.3326, kb|g.216537.CDS.3154, kb|g.216537.CDS.904, kb|g.216537.CDS.3100, kb|g.216537.CDS.3487

Subsystem: Thiamine metabolism